# Fatty acid metabolism - Flavobacterium agricola
KEGG pathway fag01212
Organism: Flavobacterium agricola (Prokaryotes > Bacteria > Bacteroidota > Flavobacterium)
The steps and any description are KEGG's general ones. This genome's genes are matched to them by orthology.
Only part of this genome's gene assignments is listed here.
Class: Pathway map

Fatty acid biosynthesis, elongation (module M00083, complete in this genome):
(1) Acetyl-[acyl-carrier protein] + Malonyl-[acyl-carrier protein] => Acetoacetyl-[acp]. Acetyl-[acyl-carrier protein] + Malonyl-[acyl-carrier protein] <=> Acetoacetyl-[acp] + CO2 + Acyl-carrier protein (R04355, EC 2.3.1.41). Catalysed by 3-oxoacyl-[acyl-carrier-protein] synthase I: K5I29_10925, K5I29_11005.
(2) Acetoacetyl-[acp] => (3R)-3-Hydroxybutanoyl-[acyl-carrier protein]. (3R)-3-Hydroxybutanoyl-[acyl-carrier protein] + NADP+ <=> Acetoacetyl-[acp] + NADPH + H+ (R04533, EC 1.1.1.100). Catalysed by 3-oxoacyl-[acyl-carrier protein] reductase: fabG (K5I29_03695), fabG (K5I29_11010).
(3) (3R)-3-Hydroxybutanoyl-[acyl-carrier protein] => But-2-enoyl-[acyl-carrier protein]. (3R)-3-Hydroxybutanoyl-[acyl-carrier protein] <=> But-2-enoyl-[acyl-carrier protein] + H2O (R04428, EC 4.2.1.59). Catalysed by 3-hydroxyacyl-[acyl-carrier-protein] dehydratase: K5I29_10875; UDP-3-O-[3-hydroxymyristoyl] N-acetylglucosamine deacetylase / 3-hydroxyacyl-[acyl-carrier-protein] dehydratase: K5I29_03650.
(4) But-2-enoyl-[acyl-carrier protein] => Butyryl-[acp]. Butyryl-[acp] + NAD+ <=> But-2-enoyl-[acyl-carrier protein] + NADH + H+ (R04429, EC 1.3.1.9). Catalysed by enoyl-[acyl-carrier protein] reductase / trans-2-enoyl-CoA reductase (NAD+): K5I29_04850; enoyl-[acyl-carrier protein] reductase II: K5I29_06455.
(5) Butyryl-[acp] + Malonyl-[acyl-carrier protein] => 3-Oxohexanoyl-[acp]. Butyryl-[acp] + Malonyl-[acyl-carrier protein] <=> 3-Oxohexanoyl-[acp] + CO2 + Acyl-carrier protein (R04952, EC 2.3.1.41). Catalysed by 3-oxoacyl-[acyl-carrier-protein] synthase I: K5I29_10925, K5I29_11005.
(6) 3-Oxohexanoyl-[acp] => (3R)-3-Hydroxyhexanoyl-[acyl-carrier protein]. (3R)-3-Hydroxyhexanoyl-[acyl-carrier protein] + NADP+ <=> 3-Oxohexanoyl-[acp] + NADPH + H+ (R04953, EC 1.1.1.100). Catalysed by 3-oxoacyl-[acyl-carrier protein] reductase: fabG.
(7) (3R)-3-Hydroxyhexanoyl-[acyl-carrier protein] => trans-Hex-2-enoyl-[acp]. (3R)-3-Hydroxyhexanoyl-[acyl-carrier protein] <=> trans-Hex-2-enoyl-[acp] + H2O (R04954, EC 4.2.1.59). Catalysed by 3-hydroxyacyl-[acyl-carrier-protein] dehydratase: K5I29_10875; UDP-3-O-[3-hydroxymyristoyl] N-acetylglucosamine deacetylase / 3-hydroxyacyl-[acyl-carrier-protein] dehydratase: K5I29_03650.
(8) trans-Hex-2-enoyl-[acp] => Hexanoyl-[acp]. Hexanoyl-[acp] + NAD+ <=> trans-Hex-2-enoyl-[acp] + NADH + H+ (R04955, EC 1.3.1.9). Catalysed by enoyl-[acyl-carrier protein] reductase / trans-2-enoyl-CoA reductase (NAD+): K5I29_04850; enoyl-[acyl-carrier protein] reductase II: K5I29_06455.
(9) Hexanoyl-[acp] + Malonyl-[acyl-carrier protein] => 3-Oxooctanoyl-[acp]. Hexanoyl-[acp] + Malonyl-[acyl-carrier protein] <=> 3-Oxooctanoyl-[acp] + CO2 + Acyl-carrier protein (R04957, EC 2.3.1.41). Catalysed by 3-oxoacyl-[acyl-carrier-protein] synthase I: K5I29_10925, K5I29_11005.
(10) 3-Oxooctanoyl-[acp] => (3R)-3-Hydroxyoctanoyl-[acyl-carrier protein]. (3R)-3-Hydroxyoctanoyl-[acyl-carrier protein] + NADP+ <=> 3-Oxooctanoyl-[acp] + NADPH + H+ (R04536, EC 1.1.1.100). Catalysed by 3-oxoacyl-[acyl-carrier protein] reductase: fabG.
(11) (3R)-3-Hydroxyoctanoyl-[acyl-carrier protein] => trans-Oct-2-enoyl-[acp]. (3R)-3-Hydroxyoctanoyl-[acyl-carrier protein] <=> trans-Oct-2-enoyl-[acp] + H2O (R04537, EC 4.2.1.59). Catalysed by 3-hydroxyacyl-[acyl-carrier-protein] dehydratase: K5I29_10875; UDP-3-O-[3-hydroxymyristoyl] N-acetylglucosamine deacetylase / 3-hydroxyacyl-[acyl-carrier-protein] dehydratase: K5I29_03650.
(12) trans-Oct-2-enoyl-[acp] => Octanoyl-[acp]. Octanoyl-[acp] + NAD+ <=> trans-Oct-2-enoyl-[acp] + NADH + H+ (R04958, EC 1.3.1.9). Catalysed by enoyl-[acyl-carrier protein] reductase / trans-2-enoyl-CoA reductase (NAD+): K5I29_04850; enoyl-[acyl-carrier protein] reductase II: K5I29_06455.
(13) Octanoyl-[acp] + Malonyl-[acyl-carrier protein] => 3-Oxodecanoyl-[acp]. Octanoyl-[acp] + Malonyl-[acyl-carrier protein] <=> 3-Oxodecanoyl-[acp] + CO2 + Acyl-carrier protein (R04960, EC 2.3.1.41). Catalysed by 3-oxoacyl-[acyl-carrier-protein] synthase I: K5I29_10925, K5I29_11005.
(14) 3-Oxodecanoyl-[acp] => (3R)-3-Hydroxydecanoyl-[acyl-carrier protein]. (3R)-3-Hydroxydecanoyl-[acyl-carrier protein] + NADP+ <=> 3-Oxodecanoyl-[acp] + NADPH (R04534, EC 1.1.1.100). Catalysed by 3-oxoacyl-[acyl-carrier protein] reductase: fabG.
(15) (3R)-3-Hydroxydecanoyl-[acyl-carrier protein] => trans-Dec-2-enoyl-[acp]. (3R)-3-Hydroxydecanoyl-[acyl-carrier protein] <=> trans-Dec-2-enoyl-[acp] + H2O (R04535, EC 4.2.1.59). Catalysed by 3-hydroxyacyl-[acyl-carrier-protein] dehydratase: K5I29_10875; UDP-3-O-[3-hydroxymyristoyl] N-acetylglucosamine deacetylase / 3-hydroxyacyl-[acyl-carrier-protein] dehydratase: K5I29_03650.
(16) trans-Dec-2-enoyl-[acp] => Decanoyl-[acp]. Decanoyl-[acp] + NAD+ <=> trans-Dec-2-enoyl-[acp] + NADH + H+ (R04961, EC 1.3.1.9). Catalysed by enoyl-[acyl-carrier protein] reductase / trans-2-enoyl-CoA reductase (NAD+): K5I29_04850; enoyl-[acyl-carrier protein] reductase II: K5I29_06455.
(17) Decanoyl-[acp] + Malonyl-[acyl-carrier protein] => 3-Oxododecanoyl-[acp]. Decanoyl-[acp] + Malonyl-[acyl-carrier protein] <=> 3-Oxododecanoyl-[acp] + CO2 + Acyl-carrier protein (R04963, EC 2.3.1.41). Catalysed by 3-oxoacyl-[acyl-carrier-protein] synthase I: K5I29_10925, K5I29_11005.
(18) 3-Oxododecanoyl-[acp] => (3R)-3-Hydroxydodecanoyl-[acyl-carrier protein]. (3R)-3-Hydroxydodecanoyl-[acyl-carrier protein] + NADP+ <=> 3-Oxododecanoyl-[acp] + NADPH + H+ (R04964, EC 1.1.1.100). Catalysed by 3-oxoacyl-[acyl-carrier protein] reductase: fabG.
(19) (3R)-3-Hydroxydodecanoyl-[acyl-carrier protein] => trans-Dodec-2-enoyl-[acp]. (3R)-3-Hydroxydodecanoyl-[acyl-carrier protein] <=> trans-Dodec-2-enoyl-[acp] + H2O (R04965, EC 4.2.1.59). Catalysed by 3-hydroxyacyl-[acyl-carrier-protein] dehydratase: K5I29_10875; UDP-3-O-[3-hydroxymyristoyl] N-acetylglucosamine deacetylase / 3-hydroxyacyl-[acyl-carrier-protein] dehydratase: K5I29_03650.
(20) trans-Dodec-2-enoyl-[acp] => Dodecanoyl-[acyl-carrier protein]. Dodecanoyl-[acyl-carrier protein] + NAD+ <=> trans-Dodec-2-enoyl-[acp] + NADH + H+ (R04724, EC 1.3.1.9). Catalysed by enoyl-[acyl-carrier protein] reductase / trans-2-enoyl-CoA reductase (NAD+): K5I29_04850; enoyl-[acyl-carrier protein] reductase II: K5I29_06455.
(21) Dodecanoyl-[acyl-carrier protein] + Malonyl-[acyl-carrier protein] => 3-Oxotetradecanoyl-[acp]. Dodecanoyl-[acyl-carrier protein] + Malonyl-[acyl-carrier protein] <=> 3-Oxotetradecanoyl-[acp] + CO2 + Acyl-carrier protein (R04726, EC 2.3.1.41). Catalysed by 3-oxoacyl-[acyl-carrier-protein] synthase I: K5I29_10925, K5I29_11005.
(22) 3-Oxotetradecanoyl-[acp] => (3R)-3-Hydroxytetradecanoyl-[acyl-carrier protein]. (3R)-3-Hydroxytetradecanoyl-[acyl-carrier protein] + NADP+ <=> 3-Oxotetradecanoyl-[acp] + NADPH + H+ (R04566, EC 1.1.1.100). Catalysed by 3-oxoacyl-[acyl-carrier protein] reductase: fabG.
(23) (3R)-3-Hydroxytetradecanoyl-[acyl-carrier protein] => trans-Tetradec-2-enoyl-[acp]. (3R)-3-Hydroxytetradecanoyl-[acyl-carrier protein] <=> trans-Tetradec-2-enoyl-[acp] + H2O (R04568, EC 4.2.1.59). Catalysed by 3-hydroxyacyl-[acyl-carrier-protein] dehydratase: K5I29_10875; UDP-3-O-[3-hydroxymyristoyl] N-acetylglucosamine deacetylase / 3-hydroxyacyl-[acyl-carrier-protein] dehydratase: K5I29_03650.
(24) trans-Tetradec-2-enoyl-[acp] => Tetradecanoyl-[acp]. Tetradecanoyl-[acp] + NAD+ <=> trans-Tetradec-2-enoyl-[acp] + NADH + H+ (R04966, EC 1.3.1.9). Catalysed by enoyl-[acyl-carrier protein] reductase / trans-2-enoyl-CoA reductase (NAD+): K5I29_04850; enoyl-[acyl-carrier protein] reductase II: K5I29_06455.
(25) Tetradecanoyl-[acp] + Malonyl-[acyl-carrier protein] => 3-Oxohexadecanoyl-[acp]. Tetradecanoyl-[acp] + Malonyl-[acyl-carrier protein] <=> 3-Oxohexadecanoyl-[acp] + CO2 + Acyl-carrier protein (R04968, EC 2.3.1.41). Catalysed by 3-oxoacyl-[acyl-carrier-protein] synthase I: K5I29_10925, K5I29_11005.
(26) 3-Oxohexadecanoyl-[acp] => (3R)-3-Hydroxypalmitoyl-[acyl-carrier protein]. (3R)-3-Hydroxypalmitoyl-[acyl-carrier protein] + NADP+ <=> 3-Oxohexadecanoyl-[acp] + NADPH + H+ (R04543, EC 1.1.1.100). Catalysed by 3-oxoacyl-[acyl-carrier protein] reductase: fabG.
(27) (3R)-3-Hydroxypalmitoyl-[acyl-carrier protein] => trans-Hexadec-2-enoyl-[acp]. (3R)-3-Hydroxypalmitoyl-[acyl-carrier protein] <=> trans-Hexadec-2-enoyl-[acp] + H2O (R04544, EC 4.2.1.59). Catalysed by 3-hydroxyacyl-[acyl-carrier-protein] dehydratase: K5I29_10875; UDP-3-O-[3-hydroxymyristoyl] N-acetylglucosamine deacetylase / 3-hydroxyacyl-[acyl-carrier-protein] dehydratase: K5I29_03650.
(28) trans-Hexadec-2-enoyl-[acp] => Hexadecanoyl-[acp]. Hexadecanoyl-[acp] + NAD+ <=> trans-Hexadec-2-enoyl-[acp] + NADH + H+ (R04969, EC 1.3.1.9). Catalysed by enoyl-[acyl-carrier protein] reductase / trans-2-enoyl-CoA reductase (NAD+): K5I29_04850; enoyl-[acyl-carrier protein] reductase II: K5I29_06455.

Fatty acid biosynthesis, initiation (module M00082, complete in this genome):
(1) Acetyl-CoA => Malonyl-CoA. ATP + Acetyl-CoA + HCO3- <=> ADP + Orthophosphate + Malonyl-CoA (R00742, EC 6.4.1.2). Catalysed by acetyl-CoA carboxylase, biotin carboxylase subunit: K5I29_07745, accC (K5I29_12170); acetyl-CoA carboxylase carboxyl transferase subunit alpha: K5I29_07775; acetyl-CoA carboxylase carboxyl transferase subunit beta: accD (K5I29_13045); acetyl-CoA carboxylase biotin carboxyl carrier protein: accB (K5I29_12165).
(2) Malonyl-CoA => Malonyl-[acyl-carrier protein]. Malonyl-CoA + Acyl-carrier protein <=> CoA + Malonyl-[acyl-carrier protein] (R01626, EC 2.3.1.39). Catalysed by [acyl-carrier-protein] S-malonyltransferase: fabD (K5I29_09785).
(3) From the substrate of step 1: Acetyl-CoA => Acetyl-[acyl-carrier protein]. Reaction R01624.
(4) Acetyl-[acyl-carrier protein] + Malonyl-[acyl-carrier protein] => Acetoacetyl-[acp]. Reaction R04355 (K5I29_10925, K5I29_11005), as in step 1 of module M00083.
* Alternative to steps 3-4: Acetyl-CoA + Malonyl-[acyl-carrier protein] => Acetoacetyl-[acp]. Acetyl-CoA + Malonyl-[acyl-carrier protein] <=> Acetoacetyl-[acp] + CoA + CO2 (R10707, EC 2.3.1.180). Catalysed by 3-oxoacyl-[acyl-carrier-protein] synthase III: K5I29_01340, K5I29_07310, K5I29_12160.

Further reactions:
* (S)-3-Hydroxyhexadecanoyl-CoA <=> 3-Oxopalmitoyl-CoA. (S)-3-Hydroxyhexadecanoyl-CoA + NAD+ <=> 3-Oxopalmitoyl-CoA + NADH + H+ (R04737, EC 1.1.1.35). Catalysed by 3-hydroxyacyl-CoA dehydrogenase: K5I29_03755.
* 3-Oxopalmitoyl-CoA <=> Tetradecanoyl-CoA + Acetyl-CoA. Tetradecanoyl-CoA + Acetyl-CoA <=> CoA + 3-Oxopalmitoyl-CoA (R03991, EC 2.3.1.16). Catalysed by acetyl-CoA acyltransferase: K5I29_03750.
* (S)-3-Hydroxytetradecanoyl-CoA <=> 3-Oxotetradecanoyl-CoA. (S)-3-Hydroxytetradecanoyl-CoA + NAD+ <=> 3-Oxotetradecanoyl-CoA + NADH (R04739, EC 1.1.1.35). Catalysed by 3-hydroxyacyl-CoA dehydrogenase: K5I29_03755.
* 3-Oxotetradecanoyl-CoA <=> Lauroyl-CoA + Acetyl-CoA. Lauroyl-CoA + Acetyl-CoA <=> CoA + 3-Oxotetradecanoyl-CoA (R03858, EC 2.3.1.16). Catalysed by acetyl-CoA acyltransferase: K5I29_03750.
* (S)-3-Hydroxydodecanoyl-CoA <=> 3-Oxododecanoyl-CoA. (S)-3-Hydroxydodecanoyl-CoA + NAD+ <=> 3-Oxododecanoyl-CoA + NADH + H+ (R04741, EC 1.1.1.35). Catalysed by 3-hydroxyacyl-CoA dehydrogenase: K5I29_03755.
* 3-Oxododecanoyl-CoA <=> Decanoyl-CoA + Acetyl-CoA. Decanoyl-CoA + Acetyl-CoA <=> CoA + 3-Oxododecanoyl-CoA (R04742, EC 2.3.1.16). Catalysed by acetyl-CoA acyltransferase: K5I29_03750.
* (S)-Hydroxydecanoyl-CoA <=> 3-Oxodecanoyl-CoA. (S)-Hydroxydecanoyl-CoA + NAD+ <=> 3-Oxodecanoyl-CoA + NADH + H+ (R04743, EC 1.1.1.35). Catalysed by 3-hydroxyacyl-CoA dehydrogenase: K5I29_03755.
* 3-Oxodecanoyl-CoA <=> Octanoyl-CoA + Acetyl-CoA. Octanoyl-CoA + Acetyl-CoA <=> CoA + 3-Oxodecanoyl-CoA (R03778, EC 2.3.1.16). Catalysed by acetyl-CoA acyltransferase: K5I29_03750.
* (S)-3-Hydroxyoctanoyl-CoA <=> 3-Oxooctanoyl-CoA. (S)-3-Hydroxyoctanoyl-CoA + NAD+ <=> 3-Oxooctanoyl-CoA + NADH + H+ (R04745, EC 1.1.1.35). Catalysed by 3-hydroxyacyl-CoA dehydrogenase: K5I29_03755.
* 3-Oxooctanoyl-CoA <=> Hexanoyl-CoA + Acetyl-CoA. Hexanoyl-CoA + Acetyl-CoA <=> CoA + 3-Oxooctanoyl-CoA (R04747, EC 2.3.1.16). Catalysed by acetyl-CoA acyltransferase: K5I29_03750.
* (S)-Hydroxyhexanoyl-CoA <=> 3-Oxohexanoyl-CoA. (S)-Hydroxyhexanoyl-CoA + NAD+ <=> 3-Oxohexanoyl-CoA + NADH + H+ (R04748, EC 1.1.1.35). Catalysed by 3-hydroxyacyl-CoA dehydrogenase: K5I29_03755.
* 3-Oxohexanoyl-CoA <=> Butanoyl-CoA + Acetyl-CoA. Acetyl-CoA + Butanoyl-CoA <=> CoA + 3-Oxohexanoyl-CoA (R01177, EC 2.3.1.16, 2.3.1.9). Catalysed by acetyl-CoA C-acetyltransferase: K5I29_03865; acetyl-CoA acyltransferase: K5I29_03750.
* (S)-3-Hydroxybutanoyl-CoA <=> Acetoacetyl-CoA. (S)-3-Hydroxybutanoyl-CoA + NAD+ <=> Acetoacetyl-CoA + NADH + H+ (R01975, EC 1.1.1.35). Catalysed by 3-hydroxyacyl-CoA dehydrogenase: K5I29_03755.
* Acetoacetyl-CoA <=> Acetyl-CoA. 2 Acetyl-CoA <=> CoA + Acetoacetyl-CoA (R00238, EC 2.3.1.16, 2.3.1.9). Catalysed by acetyl-CoA C-acetyltransferase: K5I29_03865; acetyl-CoA acyltransferase: K5I29_03750.
* Hexadecanoic acid => Palmitoyl-CoA. ATP + Hexadecanoic acid + CoA <=> AMP + Palmitoyl-CoA + Diphosphate (R01280, EC 6.2.1.3). Catalysed by long-chain-fatty-acid---CoA ligase: K5I29_01685, K5I29_03765, K5I29_03770.
* Hexadecanoyl-[acp] => 3-Oxostearoyl-[acp]. Hexadecanoyl-[acp] + Malonyl-[acyl-carrier protein] <=> 3-Oxostearoyl-[acp] + Acyl-carrier protein + CO2 (R07762, EC 2.3.1.41). Catalysed by 3-oxoacyl-[acyl-carrier-protein] synthase I: K5I29_10925, K5I29_11005.
* 3-Oxostearoyl-[acp] => (3R)-3-Hydroxyoctadecanoyl-[acyl-carrier protein]. 3-Oxostearoyl-[acp] + NADPH + H+ <=> (3R)-3-Hydroxyoctadecanoyl-[acyl-carrier protein] + NADP+ (R07763, EC 1.1.1.100). Catalysed by 3-oxoacyl-[acyl-carrier protein] reductase: fabG.
* (3R)-3-Hydroxyoctadecanoyl-[acyl-carrier protein] => (2E)-Octadecenoyl-[acp]. (3R)-3-Hydroxyoctadecanoyl-[acyl-carrier protein] <=> (2E)-Octadecenoyl-[acp] + H2O (R07764, EC 2.3.1.-, 4.2.1.-). Catalysed by 3-hydroxyacyl-[acyl-carrier-protein] dehydratase: K5I29_10875.
* (2E)-Octadecenoyl-[acp] => Octadecanoyl-[acyl-carrier protein]. (2E)-Octadecenoyl-[acp] + NADH + H+ <=> Octadecanoyl-[acyl-carrier protein] + NAD+ (R07765, EC 1.3.1.9). Catalysed by enoyl-[acyl-carrier protein] reductase II: K5I29_06455.
* Links Octadecanoyl-[acyl-carrier protein] and Oleoyl-[acyl-carrier protein]. Octadecanoyl-[acyl-carrier protein] + 2 Reduced ferredoxin + Oxygen + 2 H+ <=> Oleoyl-[acyl-carrier protein] + 2 Oxidized ferredoxin + 2 H2O (R03370, EC 1.14.19.2). Catalysed by acyl-[acyl-carrier protein] desaturase: K5I29_11765.

Modules complete in this genome:
* beta-Oxidation, acyl-CoA synthesis (M00086)
* Fatty acid biosynthesis, initiation (M00082)
* Fatty acid biosynthesis, elongation (M00083)
